Lactobacillus rhamnosus strain AMC143 (Tjmoutinho/Lactobacillus): Tryptophan metabolism
Organism: Lacticaseibacillus rhamnosus
4 reactions and 4 genes.
The model file names no subsystems; reactions are grouped by the subsystem or pathway that their identifiers have in BiGG, VMH, KEGG or MetaCyc, so a group may be only a fragment of its pathway.

1. rxn03366, EC 1.2.1.-
   H2O + NADP + 5-(2'-Formylethyl)-4,6-dihydroxypicolinate <=> NADPH + 2 H+ + 5-(2'-Carboxyethyl)-4,6-dihydroxypicolinate  (cytosol)
   Genes: 47715_._245_._peg_._185

2. rxn03365, EC 1.2.1.-
   H2O + NAD + 5-(2'-Formylethyl)-4,6-dihydroxypicolinate <=> NADH + 2 H+ + 5-(2'-Carboxyethyl)-4,6-dihydroxypicolinate  (cytosol)
   Genes: 47715_._245_._peg_._185

3. 2-oxoadipate dehydrogenase complex, EC 1.2.4.2, 1.8.1.4, 2.3.1.61
   NAD + CoA + H+ + 2-Oxoadipate <=> NADH + CO2 + Glutaryl-CoA  (cytosol)
   Genes: 47715_._245_._peg_._2742 or 47715_._245_._peg_._2743

4. Indole-3-acetamide amidohydrolase, EC 3.5.1.4
   H2O + Indole-3-acetamide => NH3 + Indoleacetate  (cytosol)
   Genes: 47715_._245_._peg_._595